1392476.3 (emmamglass/PATHGENN): Histidine metabolism
Organism: Staphylococcus aureus subsp. aureus 6850
15 reactions and 18 genes.
The model file names no subsystems; reactions are grouped by the subsystem or pathway that their identifiers have in BiGG, VMH, KEGG or MetaCyc, so a group may be only a fragment of its pathway.
The model names genes by KEGG entries, such as sue:SAOV_0114. These are probably homologs, not this organism's own genes.

- Imidazole acetaldehyde + H2O + NAD <-> 4-Imidazoleacetate + NADH + 2 H+ in the cytosol. Imidazole acetaldehyde:NAD+ oxidoreductase (EC 1.2.1.3), encoded by sue:SAOV_0114 or sue:SAOV_2023 or saue:RSAU_001960.
- 4-Imidazolone-5-propanoate <-> H2O + Urocanate in the cytosol. 4,5-Dihydro-4-oxo-5-imidazolepropanoate hydro-lyase (EC 4.2.1.49), encoded by sau:SA2122.
- ATP + PRPP -> PPi + H+ + Phosphoribosyl-ATP in the cytosol. Phosphoribosyladenosine Triphosphate:Pyrophosphate Phosphoribosyltransferase (EC 2.4.2.17), encoded by saue:RSAU_002524.
- Phosphoribosyl-ATP + H2O -> Phosphoribosyl-AMP + PPi + 2 H+ in the cytosol. Phosphoribosyl-Atp Pyrophosphatase (EC 3.6.1.31), encoded by vff:VITFI_CDS0187 or saue:RSAU_002517.
- H2O + Phosphoribosyl-AMP <-> phosphoribosylformiminoaicar-phosphate in the cytosol. 1-(5-phospho-D-ribosyl)-AMP 1,6-hydrolase (EC 3.5.4.19), encoded by vff:VITFI_CDS0187 or saue:RSAU_002517.
- phosphoribosylformiminoaicar-phosphate <-> phosphoribulosylformimino-AICAR-phosphate in the cytosol. 1-(5-Phosphoribosyl)-5-[(5-Phosphoribosylamino)Methylideneamino]Imidazole-4-Carboxamide Ketol-Isomerase (EC 5.3.1.16), encoded by saue:RSAU_002519.
- L-Glutamine + phosphoribulosylformimino-AICAR-phosphate -> L-Glutamate + H+ + D-erythro-imidazol-glycerol-phosphate + AICAR in the cytosol. GLUTAMIDOTRANS-RXN (EC 2.4.2.-, 4.1.3.-, 4.3.2.10), encoded by saue:RSAU_002520 or sux:SAEMRSA15_25790.
- imidazole acetol-phosphate + L-Glutamate <-> L-histidinol-phosphate + 2-Oxoglutarate in the cytosol. 5-Amino-2-oxopentanoate:2-oxoglutarate aminotransferase (EC 2.6.1.9), encoded by suu:M013TW_2660 or saue:RSAU_000698.
- H2O + L-histidinol-phosphate -> Phosphate + L-Histidinol in the cytosol. HISTIDPHOS-RXN (EC 3.1.3.15), encoded by dms:E8L03_09040.
- L-Histidinol + NAD <-> NADH + H+ + L-Histidinal in the cytosol. Histidinol dehydrogenase (EC 1.1.1.23), encoded by suu:M013TW_2661.
- L-Histidinal + H2O + NAD <-> NADH + 2 H+ + L-Histidine in the cytosol. Histidinal dehydrogenase (EC 1.1.1.23), encoded by suu:M013TW_2661.
- L-Histidine -> Urocanate + NH3 in the cytosol. L-Histidine Ammonia-Lyase (Urocanate-Forming) (EC 4.3.1.3), encoded by saue:RSAU_000008.
- Formamide + L-Glutamate -> N-Formimino-L-glutamate + H2O in the cytosol. N-Formimino-L-glutamate formiminohydrolase (EC 3.5.3.8), encoded by saue:RSAU_002169.
- D-erythro-imidazol-glycerol-phosphate -> H2O + imidazole acetol-phosphate in the cytosol. D-erythro-1-(Imidazol-4-yl)glycerol 3-phosphate hydro-lyase (EC 4.2.1.19), encoded by suu:M013TW_2659.
- H2O + 4-Imidazolone-5-propanoate -> N-Formimino-L-glutamate in the cytosol. 4-imidazolone-5-propanoate amidohydrolase (EC 3.5.2.7), encoded by sue:SAOV_2370c.